Results_151006_Anaerobic_0.25_iMM904_NADcorrected_1127_FTHFLm_Rintala_Anaerobic (tlawrence3/Tasmanian-Devil): Oxidative Phosphorylation
Organism: Saccharomyces cerevisiae S288C
7 reactions and 37 genes.
The model file names no subsystems; reactions are grouped by the subsystem or pathway that their identifiers have in BiGG, VMH, KEGG or MetaCyc, so a group may be only a fragment of its pathway.

1. Formate  dehydrogenase  cytosolicmitochondrial, EC 1.2.2.1
   Formate [cytosol] + H [cytosol] + Ubiquinone_6 [mitochondrion] => CO2 [cytosol] + Ubiquinol_6 [mitochondrion]

2. Fumarate reductase, EC 1.3.5.1
   FADH2 + Fumarate => FAD + Succinate  (mitochondrion)
   Genes: OSM1

3. NADH dehydrogenase  mitochondrial, EC 1.6.99.3
   H + Nicotinamide adenine dinucleotide reduced + Ubiquinone_6 => NAD+ + Ubiquinol_6  (mitochondrion)
   Genes: NDI1 or ACP1

4. Succinate dehydrogenase  ubiquinone 6   mitochondrial, EC 1.3.5.1
   FADH2 + Ubiquinone_6 <=> FAD + Ubiquinol_6  (mitochondrion)
   Genes: (SDH4 and SDH3 and SDH1 and SDH2) or (SDH3 and SDH1 and SDH2 and SHH4) or (SDH4 and SDH1 and SDH2 and SHH3) or (SDH4 and SDH9 and SDH3 and SDH2)

5. Thioredoxin reductase (NADPH), EC 1.6.4.5, 1.8.1.9
   H + Nicotinamide adenine dinucleotide phosphate reduced + Oxidized_thioredoxin => NADP+ + Reduced_thioredoxin  (cytosol)
   Genes: (TRR1 and TRR1) or TRX1 or (TRR1 and TRX2)

6. Cytochrome c oxidase  mitochondrial
   4 Ferrocytochrome_c [mitochondrion] + 6 H [mitochondrion] + O2 [mitochondrion] => 4 Ferricytochrome_c [mitochondrion] + 2 H2O [mitochondrion] + 6 H [cytosol]
   Genes: ((COX1 and COX2 and COX3 and COX9 and COX4 and COX13 and COX6 and COX12 and COX8 and COX7 and COX5A) and CYC7) or ((COX1 and COX2 and COX3 and COX9 and COX4 and COX13 and COX6 and COX12 and COX8 and COX7 and COX5A) and CYC1) or ((COX1 and COX2 and COX3 and COX9 and COX4 and COX13 and COX6 and COX5B and COX12 and COX8 and COX7) and CYC1) or ((COX1 and COX2 and COX3 and COX9 and COX4 and COX13 and COX6 and COX5B and COX12 and COX8 and COX7) and CYC7)

7. Ubiquinol 6 cytochrome c reductase
   2 Ferricytochrome_c [mitochondrion] + 1.5 H [mitochondrion] + Ubiquinol_6 [mitochondrion] => 2 Ferrocytochrome_c [mitochondrion] + 1.5 H [cytosol] + Ubiquinone_6 [mitochondrion]
   Genes: ((COB and COR1 and QCR7 and RIP1 and QCR6 and QCR9 and QCR10 and QCR8 and CYT1 and QCR2) and CYC7) or ((COB and COR1 and QCR7 and RIP1 and QCR6 and QCR9 and QCR10 and QCR8 and CYT1 and QCR2) and CYC1)

Genes: COX1, COX2, COX3, COX9, COX4, COX13, COX6, COX12, COX8, COX7, COX5A, CYC7, CYC1, COX5B, COB, COR1, QCR7, RIP1, QCR6, QCR9, QCR10, QCR8, CYT1, QCR2, OSM1, NDI1, ACP1, SDH4, SDH3, SDH1, SDH2, SHH4, SHH3, SDH9, TRR1, TRX1, TRX2